2702.509 (emmamglass/bacterialvaginosis_interactions): Methane metabolism
Organism: Gardnerella vaginalis
3 reactions and 3 genes.
The model file names no subsystems; reactions are grouped by the subsystem or pathway that their identifiers have in BiGG, VMH, KEGG or MetaCyc, so a group may be only a fragment of its pathway.
Identifiers like emt:CPZ25_004365 are KEGG genes, often of other species, which seem to stand in for this genome's matching genes.

reaction | equation | compartment | EC | gene rule | PMID
5,10-methylenetetrahydromethanopterin:glycine hydroxymethyltransferase | H4MPT + L-Serine <=> 5,10-Methylenetetrahydromethanopterin + H2O + Glycine | cytosol | 2.1.2.-, 2.1.2.1 | emt:CPZ25_004365 | -
Fructose-Bisphosphate Aldolase, Putative | Glycerone-phosphate + Glyceraldehyde3-phosphate <=> D-fructose-1,6-bisphosphate | cytosol | 4.1.2.13 | gva:HMPREF0424_0114 | -
carbon-monoxide,water:ferredoxin oxidoreductase | Reducedferredoxin + CO2 + 3 H+ <=> CO + Oxidizedferredoxin + H2O | cytosol | 1.2.7.4 | cthm:CFE_0172 | -

Genes: emt:CPZ25_004365, gva:HMPREF0424_0114, cthm:CFE_0172